De Novo Triacylglycerol Biosynthesis TG(14:0/20:1(11Z)/24:1(15Z)) (SMP0072966, PW073982)

Organism: Bos taurus
Category: Metabolite Pathway / Metabolic
Propagated by homology from SMP0016505

Description
A triglyceride (TG, triacylglycerol, TAG, or triacylglyceride) is an ester derived from glycerol and three fatty acids. Triglycerides are the main constituents of body fat in humans and other animals, as well as vegetable fat. They are also present in the blood to enable the bidirectional transference of adipose fat and blood glucose from the liver, and are a major component of human skin oils (Wikipedia). De novo biosynthesis of triglycerides is also known as the phosphatidic acid pathway, and it is mainly associated with the liver and adipose tissue. All membrane-localized enzymes are coloured dark green in the image. First, dihydroxyacetone phosphate (or glycerone phosphate) from glycolysis is used by the cytosolic enzyme glycerol-3-phosphate dehydrogenase [NAD(+)] to synthesize sn-glycerol 3-phosphate. Second, the mitochondrial outer membrane enzyme glycerol-3-phosphate acyltransferase esterifies an acyl-group to the sn-1 position of sn-glycerol 3-phosphate to form 1-acyl-sn-glycerol 3-phosphate (lysophosphatidic acid or LPA). The next three steps are localized to the endoplasmic reticulum membrane. The enzyme 1-acyl-sn-glycerol-3-phosphate acyltransferase converts LPA into phosphatidic acid (1,2-diacyl-sn-glycerol 3-phosphate) by esterifying an acyl-group to the sn-2 position of the glycerol backbone. Next, magnesium-dependent phosphatidate phosphatase catalyzes the conversion of phosphatidic acid into diacylglycerol. Last, the enzyme diacylglycerol O-acyltransferase synthesizes triacylglycerol from diacylglycerol and a fatty acyl-CoA.

Reactions
1. NADH + Dihydroxyacetone phosphate + Hydrogen Ion => NAD + Glycerol 3-phosphate; catalyst: Glycerol-3-phosphate dehydrogenase [NAD(+)], cytoplasmic (GPD1)
2. Tetradecanoyl-CoA + Glycerol 3-phosphate => Coenzyme A + LPA(14:0/0:0); catalyst: Dihydroxyacetone phosphate acyltransferase (GNPAT)
3. Transport: LPA(14:0/0:0) [Mitochondrial Outer Membrane] => LPA(14:0/0:0) [Endoplasmic Reticulum Membrane]
4. Gondoyl-CoA + LPA(14:0/0:0) => Coenzyme A + PA(14:0/20:1(11Z)); catalyst: 1-acyl-sn-glycerol-3-phosphate acyltransferase alpha (AGPAT1)
5. Water + PA(14:0/20:1(11Z)) => DG(14:0/20:1(11Z)/0:0) + Phosphate; catalyst: Lipin 1 (LPIN1)
6. Nervonoyl-CoA + DG(14:0/20:1(11Z)/0:0) => Coenzyme A + TG(14:0/20:1(11Z)/24:1(15Z)); catalyst: Diacylglycerol O-acyltransferase 1 (DGAT1)

Linked pathways
Glycolysis via Dihydroxyacetone phosphate

Proteins
Glycerol-3-phosphate dehydrogenase [NAD(+)], cytoplasmic (GPD1, Q5EA88); Dihydroxyacetone phosphate acyltransferase (GNPAT, A4IF87); Lipin 1 (LPIN1, E1BPE8); Diacylglycerol O-acyltransferase 1 (DGAT1, Q8MK44); 1-acyl-sn-glycerol-3-phosphate acyltransferase alpha (AGPAT1, Q95JH2)

Metabolites
Coenzyme A; DG(14:0/20:1(11Z)/0:0); Dihydroxyacetone phosphate; Glycerol 3-phosphate; Gondoyl-CoA; Hydrogen Ion; LPA(14:0/0:0); NAD; NADH; Nervonoyl-CoA; PA(14:0/20:1(11Z)); Phosphate; TG(14:0/20:1(11Z)/24:1(15Z)); Tetradecanoyl-CoA; Water

References
PMID 8944226, PMID 16305752, PMID 11860120, PMID 19393038, PMID 11827942, PMID 12077321